A KEGG organism pathway
Organism: Listeria monocytogenes L99 (serotype 4a) (Prokaryotes > Bacteria > Bacilli > Listeria)
The steps and any description are KEGG's general ones. This genome's genes are matched to them by orthology.

Interactions and regulation (reference wiring, genes placed by orthology):
Key: -> activation, -| inhibition, => induced expression, =| repressed expression, --- binding, -+- dissociation, ..> indirect effect, -/- lost interaction, ... state change.
Orthophosphate is linked to phoR (relation type not given)
phoR -> phoP (phosphorylation)
Potassium cation -> kdpD
kdpD -> kdpE (phosphorylation)
kdpE => kdpA; kdpB; kdpC
Bacitracin/Ramoplanin A2/Vancomycin is linked to lmo4a_1037 [liaS] (relation type not given)
lmo4a_1037 [liaS] -> lmo4a_1038 [liaR] (phosphorylation)
lmo4a_1038 [liaR] => lmo4a_1037 [liaS]; lmo4a_1038 [liaR]
Oxygen is linked to resE (relation type not given)
resE -> resD (phosphorylation)
resD => ctaA
lmo4a_0313 [vicK] -> lmo4a_0312 [vicR] (phosphorylation)
virS -> virR (phosphorylation)
virR => lmo4a_1802 [bceA]/lmo4a_2175 [bceA]; lmo4a_1801 [bceB]/lmo4a_2176 [bceB]
the complex of cheA + lmo4a_0740 [mcp] -> cheY; cheV (phosphorylation)
cheR -> lmo4a_0740 [mcp] (methylation)
lisK -> lisR (phosphorylation)
agrC -> agrA (phosphorylation)
lmo4a_2062 [yesM] -> lmo4a_2061 [yesN] (phosphorylation)

Genes:
phoR (lmo4a_2502): two-component sensor histidine kinase [K07636; EC 2.7.13.3]
phoP (lmo4a_2503): two-component response regulator [K07658]
pstF (lmo4a_2501): phosphate ABC transporter, phosphate-binding protein [K02040]
htrA (lmo4a_0317): serine protease [K04771; EC 3.4.21.107]
flaA (lmo4a_0706): flagellin protein [K02406]
motA (lmo4a_0701): chemotaxis protein [K02556]
kdpD (lmo4a_2741): K+ channel sensor histidine kinase [K07646; EC 2.7.13.3]
kdpE (lmo4a_2740): DNA-binding response regulator [K07667]
kdpA (lmo4a_2744): K+-transporting ATPase, A subunit [K01546]
kdpB (lmo4a_2743): K+-transporting ATPase, B subunit [K01547; EC 7.2.2.6]
kdpC (lmo4a_2742): K+-transporting ATPase, C subunit [K01548]
resE (lmo4a_2004): two-component sensor histidine kinase [K07651; EC 2.7.13.3]
resD (lmo4a_2005): DNA-binding response regulator [K07775]
ctaA (lmo4a_2107): cytochrome aa3 assembly protein [K02259; EC 1.17.99.9]
lmo4a_0313: sensory box histidine kinase [K07652; EC 2.7.13.3]
lmo4a_0312: DNA-binding response regulator [K07668]
dnaA (lmo4a_0001): chromosomal replication initiator protein [K02313]
lmo4a_1802: ABC transporter, ATP-binding protein [K11631]
lmo4a_2175: ABC transporter, ATP-binding protein [K11631]
lmo4a_1801: ABC transporter, permease protein [K11632]
lmo4a_2176: ABC transporter, permease protein [K11632]
virS (lmo4a_1796): sensor histidine kinase [K19081; EC 2.7.13.3]
virR (lmo4a_1800): DNA-binding response regulator [K19082]
dltA (lmo4a_0989): D-alanine-activating enzyme/D-alanine-D-alanyl carrier protein ligase [K03367; EC 6.1.1.13]
dltB (lmo4a_0988): D-alanine esterification of lipoteichoic acid and wall teichoic acid [K03739]
dltC (lmo4a_0987): D-alanyl carrier protein [K14188; EC 6.1.1.13]
dltD (lmo4a_0986): D-alanine esterification of lipoteichoic acid and wall teichoic acid [K03740]
mprF (lmo4a_1752): lysylphosphatidylglycerol synthetase [K14205; EC 2.3.2.3]
unnamed protein product (lmo4a_1913): D-alanyl-D-alanine carboxypeptidase [K07260; EC 3.4.17.14]
lisK (lmo4a_1435): two-component sensor histidine kinase [K18940; EC 2.7.13.3]
lisR (lmo4a_1434): two component response regulator [K18941]
sfcA (lmo4a_1972): NADP-dependent malic enzyme [K00027; EC 1.1.1.38]
agrB (lmo4a_0041): accessory gene regulator protein B [K07813]
agrC (lmo4a_0043): accessory gene regulator protein C [K07706; EC 2.7.13.3]
agrA (lmo4a_0044): accessory gene regulator protein A [K07707]
lmo4a_2231: major facilitator family transporter [K08177]
hpt (lmo4a_0849): hexose phosphate transport protein [K07784]
degU (lmo4a_2517): DNA-binding response regulator [K07692]
lmo4a_1037: two-component histidine kinase, putative [K11617; EC 2.7.13.3]
lmo4a_1038: DNA-binding response regulator, LuxR family [K11618]
lmo4a_1036: conserved hypothetical protein [K11622]
nrgB (lmo4a_1573): nitrogen regulatory protein P-II [K04751]
glnA (lmo4a_1355): glutamine synthetase, type I [K01915; EC 6.3.1.2]
unnamed protein product (lmo4a_1472): Acetyl-CoA acetyltransferase [K00626; EC 2.3.1.9]
sigL (lmo4a_2464): RNA polymerase sigma-54 factor [K03092]
cheR (lmo4a_0699): chemotaxis protein methyltransferase [K00575; EC 2.1.1.80]
lmo4a_0740: methyl-accepting chemotaxis protein, putative [K03406]
cheA (lmo4a_0708): chemotaxis protein [K03407; EC 2.7.13.3]
cheY (lmo4a_0707): chemotaxis response regulator [K03413]
cheV (lmo4a_0705): chemotaxis protein [K03415]
lmo4a_2062: two-component sensor histidine kinase [K07718; EC 2.7.13.3]
lmo4a_2061: wo-component sensor response regulator [K07720]
cydA (lmo4a_2781): cytochrome d ubiquinol oxidase, subunit I [K00425; EC 7.1.1.7]
cydB (lmo4a_2780): cytochrome d ubiquinol oxidase, subunit II [K00426; EC 7.1.1.7]
lmo4a_0953: low molecular weight phosphotyrosine protein phosphatase [K25307; EC 3.1.3.48]
mnaA (lmo4a_2539): UDP-N-acetylglucosamine 2-epimerase [K01791; EC 5.1.3.14]

The pathway described above: Two-component system - Listeria monocytogenes L99 (serotype 4a)
KEGG pathway lml02020
Class: Environmental Information Processing > Signal transduction

Two-component signal transduction systems enable bacteria to sense, respond, and adapt to changes in their environment or in their intracellular state. Each two-component system consists of a sensor protein-histidine kinase (HK) and a response regulator (RR). In the prototypical two-component pathway, the sensor HK phosphorylates its own conserved His residue in response to a signal(s) in the environment. Subsequently, the phosphoryl group of HK is transferred onto a specific Asp residue on the RR. The activated RR can then effect changes in cellular physiology, often by regulating gene expression. Two-component pathways thus often enable cells to sense and respond to stimuli by inducing changes in transcription.
